Sulfur metabolism in Bacillus wiedmannii BAG2X1 2
Subsystem of AGORA2 Bacillus wiedmannii BAG2X1 2, a genome-scale metabolic model of Bacillus wiedmannii BAG2X1 2, version 2.01. It holds 6 reactions and 9 genes.

1. Adenosine phosphosulfate reductase (Menaquinol), EC 1.8.4.8
   Menaquinol 8 + Phosphoadenosine phosphosulfate => 2 proton + Menaquinone 8 + adenosine 3,5-bismonophosphate(4-) + Sulfite  (cytosol)
   Genes: 1053180.3.4430_12.peg

2. Sulfite reductase (ferredoxin), EC 1.8.7.1
   3 Oxidized ferredoxin + 3 Water + Hydrogen sulfide <=> 3 Reduced ferredoxin + 2 proton + Sulfite  (cytosol)
   Genes: Bacillus_wiedmannii_BAG2X1_2__.RAST.CDS.4497

3. sulfite reductase (NADPH2), EC 1.8.1.2
   5 proton + 3 Nicotinamide adenine dinucleotide phosphate - reduced + Sulfite => 3 Water + Hydrogen sulfide + 3 Nicotinamide adenine dinucleotide phosphate  (cytosol)
   Genes: 1053180.3.805_15.peg

4. FMN-dependent monooxygenase taurine
   Reduced FMN + O2 + Taurine => Aminoacetaldehyde + FMN + Water + proton + Sulfite  (cytosol)
   Genes: Bacillus_wiedmannii_BAG2X1_2__.RAST.CDS.2866

5. AMP,sulfite:thioredoxin-disulfide oxidoreductase(adenosine-5-phosphosulfate-forming), EC 1.8.4.10
   Water + Phosphoadenosine phosphosulfate + Reduced thioredoxin => AMP + 2 proton + hydrogenphosphate + Sulfite + Oxidized thioredoxin  (cytosol)
   Genes: Bacillus_wiedmannii_BAG2X1_2__.RAST.CDS.4500 and Bacillus_wiedmannii_BAG2X1_2__.RAST.CDS.4500

6. Thioredoxin reductase (EC 1.8.1.9)
   proton + Nicotinamide adenine dinucleotide phosphate - reduced + Oxidized thioredoxin <=> Nicotinamide adenine dinucleotide phosphate + Reduced thioredoxin  (cytosol)
   Genes: Bacillus_wiedmannii_BAG2X1_2__.RAST.CDS.5521 or Bacillus_wiedmannii_BAG2X1_2__.RAST.CDS.433 or Bacillus_wiedmannii_BAG2X1_2__.RAST.CDS.4427 or Bacillus_wiedmannii_BAG2X1_2__.RAST.CDS.642

Genes: 1053180.3.4430_12.peg, Bacillus_wiedmannii_BAG2X1_2__.RAST.CDS.4497, Bacillus_wiedmannii_BAG2X1_2__.RAST.CDS.4500, 1053180.3.805_15.peg, Bacillus_wiedmannii_BAG2X1_2__.RAST.CDS.2866, Bacillus_wiedmannii_BAG2X1_2__.RAST.CDS.5521, Bacillus_wiedmannii_BAG2X1_2__.RAST.CDS.433, Bacillus_wiedmannii_BAG2X1_2__.RAST.CDS.4427, Bacillus_wiedmannii_BAG2X1_2__.RAST.CDS.642